One subsystem of MegaModel for ASV00007 from 2 GCFs (ModelSEED/ProjectNotebooks), a genome-scale metabolic model of Akkermansia muciniphila ATCC BAA-835: 4 reactions and 4 genes.
The model file names no subsystems; reactions are grouped by the subsystem or pathway that their identifiers have in BiGG, VMH, KEGG or MetaCyc, so a group may be only a fragment of its pathway.

- 3-Amino-2-oxopropyl phosphate + 1-deoxy-D-xylulose 5-phosphate → 2 H2O + H+ + Pyridoxine 5-phosphate + phosphate in the cytosol. pyridoxine 5-phosphate synthase (EC 2.6.99.2), encoded by 349741.6.1369.peg.
- Pyridoxine 5-phosphate + O2 → Pyridoxal 5-phosphate + Hydrogen peroxide in the cytosol. Pyridoxine 5-Phosphate Oxidase (EC 1.4.3.5), encoded by 349741.6.1431.peg.
- O-Phospho-4-hydroxy-L-threonine + NAD+ ⇌ 2-Amino-3-oxo-4-phosphonooxybutyrate + H+ + NADH in the cytosol. NAD-dependent threonine 4-phosphate dehydrogenase (EC 1.1.1.262), encoded by 349741.6.1678_6.peg.
- Pyridoxamine 5-phosphate + H2O + O2 → Hydrogen peroxide + Ammonium + Pyridoxal 5-phosphate in the cytosol. Pyridoxamine 5-Phosphate Oxidase (EC 1.4.3.5), encoded by 349741.23.peg.1490.

Genes: 349741.6.1431.peg, 349741.6.1369.peg, 349741.6.1678_6.peg, 349741.23.peg.1490

Subsystem: Vitamin B6 metabolism